Pathway: Nucleotide metabolism - Agrococcus sp. Marseille-Q4369
KEGG pathway agro01232
Organism: Agrococcus sp. Marseille-Q4369 (Prokaryotes > Bacteria > Actinomycetota > Agrococcus)
Derived from the reference map by orthology, which does not show that the pathway is active here.
Class: Pathway map

[Deoxyribonucleotide biosynthesis, ADP/GDP/CDP/UDP => dATP/dGTP/dCTP/dUTP (module M00053, complete in this genome)]
Step 1: ADP => dADP. dADP + Thioredoxin disulfide + H2O <=> Thioredoxin + ADP (R02017, EC 1.17.4.1). Catalysed by ribonucleoside-diphosphate reductase alpha chain: nrdE (JSQ78_09580); ribonucleoside-diphosphate reductase beta chain: nrdF (JSQ78_09575).
Step 2: dADP <=> dATP. ATP + dADP <=> ADP + dATP (R01137, EC 2.7.4.6). Catalysed by nucleoside-diphosphate kinase: ndk (JSQ78_03440).
Step 3: New starting compound: GDP => dGDP. dGDP + Thioredoxin disulfide + H2O <=> GDP + Thioredoxin (R02019, EC 1.17.4.1). Catalysed by ribonucleoside-diphosphate reductase alpha chain: nrdE; ribonucleoside-diphosphate reductase beta chain: nrdF.
Step 4: dGDP <=> dGTP. ATP + dGDP <=> ADP + dGTP (R01857, EC 2.7.4.6). Catalysed by nucleoside-diphosphate kinase: ndk.
Step 5: New starting compound: CDP => dCDP. dCDP + Thioredoxin disulfide + H2O <=> Thioredoxin + CDP (R02024, EC 1.17.4.1). Catalysed by ribonucleoside-diphosphate reductase alpha chain: nrdE; ribonucleoside-diphosphate reductase beta chain: nrdF.
Step 6: dCDP <=> dCTP. ATP + dCDP <=> ADP + dCTP (R02326, EC 2.7.4.6). Catalysed by nucleoside-diphosphate kinase: ndk.
Step 7: New starting compound: UDP <=> dUDP. dUDP + Thioredoxin disulfide + H2O <=> Thioredoxin + UDP (R02018, EC 1.17.4.1). Catalysed by ribonucleoside-diphosphate reductase alpha chain: nrdE; ribonucleoside-diphosphate reductase beta chain: nrdF.
Step 8: dUDP <=> dUTP. ATP + dUDP <=> ADP + dUTP (R02331, EC 2.7.4.6). Catalysed by nucleoside-diphosphate kinase: ndk.

[Pyrimidine deoxyribonucleotide biosynthesis, UDP => dTTP (module M00938, complete in this genome)]
Step 1: UDP <=> dUDP. Reaction R02018 (nrdE, nrdF), as in step 7 of module M00053.
Step 2: dUDP <=> dUTP. Reaction R02331 (ndk), as in step 8 of module M00053.
Step 3: dUTP => dUMP. dUTP + H2O <=> dUMP + Diphosphate (R02100, EC 3.6.1.23). Catalysed by dUTP diphosphatase: dut (JSQ78_01890).
Step 4: dUMP => dTMP. dUMP + 5,10-Methylenetetrahydrofolate <=> Dihydrofolate + dTMP (R02101, EC 2.1.1.45). Catalysed by thymidylate synthase: JSQ78_04515.
Step 5: dTMP => dTDP. ATP + dTMP <=> ADP + dTDP (R02094, EC 2.7.4.9). Catalysed by dTMP kinase: JSQ78_11895.
Step 6: dTDP <=> dTTP. ATP + dTDP <=> ADP + dTTP (R02093, EC 2.7.4.6). Catalysed by nucleoside-diphosphate kinase: ndk.

[Guanine ribonucleotide biosynthesis, IMP => GDP,GTP (module M00050, complete in this genome)]
Step 1: IMP => Xanthosine 5'-phosphate. IMP + NAD+ + H2O <=> Xanthosine 5'-phosphate + NADH + H+ (R01130, EC 1.1.1.205). Catalysed by IMP dehydrogenase: JSQ78_06730, guaB (JSQ78_06750).
Step 2: Xanthosine 5'-phosphate => GMP. ATP + Xanthosine 5'-phosphate + Ammonia <=> AMP + Diphosphate + GMP (R01230, EC 6.3.5.2). Catalysed by GMP synthase (glutamine-hydrolysing): JSQ78_03935, guaA (JSQ78_06710). Alternatively: ATP + Xanthosine 5'-phosphate + L-Glutamine + H2O <=> AMP + Diphosphate + GMP + L-Glutamate (R01231, EC 6.3.5.2). Catalysed by GMP synthase (glutamine-hydrolysing): JSQ78_03935, guaA.
Step 3: GMP <=> GDP. ATP + GMP <=> ADP + GDP (R00332, EC 2.7.4.8). Catalysed by guanylate kinase: gmk (JSQ78_02235).
Step 4: GDP <=> GTP. ATP + GDP <=> ADP + GTP (R00330, EC 2.7.4.6). Catalysed by nucleoside-diphosphate kinase: ndk.

[Pyrimidine ribonucleotide biosynthesis, UMP => UDP/UTP,CDP/CTP (module M00052, complete in this genome)]
Step 1: UMP <=> UDP. ATP + UMP <=> ADP + UDP (R00158, EC 2.7.4.22). Catalysed by uridylate kinase: JSQ78_01040.
Step 2: UDP <=> UTP. ATP + UDP <=> ADP + UTP (R00156, EC 2.7.4.6). Catalysed by nucleoside-diphosphate kinase: ndk.
Step 3: UTP => CTP. ATP + UTP + Ammonia <=> ADP + Orthophosphate + CTP (R00571, EC 6.3.4.2). Catalysed by CTP synthase: JSQ78_04215. Alternatively: ATP + UTP + L-Glutamine + H2O <=> ADP + Orthophosphate + CTP + L-Glutamate (R00573, EC 6.3.4.2). Catalysed by CTP synthase: JSQ78_04215.
Step 4: CTP <=> CDP. ATP + CDP <=> ADP + CTP (R00570, EC 2.7.4.6). Catalysed by nucleoside-diphosphate kinase: ndk.

[Adenine ribonucleotide biosynthesis, IMP => ADP,ATP (module M00049, complete in this genome)]
Step 1: IMP => N6-(1,2-Dicarboxyethyl)-AMP. GTP + IMP + L-Aspartate <=> GDP + Orthophosphate + N6-(1,2-Dicarboxyethyl)-AMP (R01135, EC 6.3.4.4). Catalysed by adenylosuccinate synthase: JSQ78_10795.
Step 2: N6-(1,2-Dicarboxyethyl)-AMP => AMP. N6-(1,2-Dicarboxyethyl)-AMP <=> Fumarate + AMP (R01083, EC 4.3.2.2). Catalysed by adenylosuccinate lyase: purB (JSQ78_08820).
Step 3: AMP <=> ADP. ATP + AMP <=> 2 ADP (R00127, EC 2.7.4.3). Catalysed by adenylate kinase: JSQ78_07005.
Step 4: ADP <=> ATP. ATP + NDP <=> ADP + Nucleoside triphosphate (R00331, EC 2.7.4.6). Catalysed by nucleoside-diphosphate kinase: ndk.

[Adenine ribonucleotide degradation, AMP => Urate (module M00958, partly present)]
Step 1: AMP => IMP. Reaction R00181. No gene is listed for this step.
Step 2: IMP => Inosine. IMP + H2O <=> Inosine + Orthophosphate (R01126, EC 3.1.3.5). Catalysed by 5'-nucleotidase: JSQ78_07415; 5'-nucleotidase: JSQ78_10700; 5'/3'-nucleotidase: JSQ78_11990.
Step 3: From the substrate of step 1: AMP => Adenosine. AMP + H2O <=> Adenosine + Orthophosphate (R00183, EC 3.1.3.5). Catalysed by 5'-nucleotidase: JSQ78_07415; 5'-nucleotidase: JSQ78_10700; 5'/3'-nucleotidase: JSQ78_11990.
Step 4: Adenosine => Inosine. Adenosine + H2O <=> Inosine + Ammonia (R01560, EC 3.5.4.4). Catalysed by adenosine deaminase: JSQ78_12135.
Step 5: Inosine <=> Hypoxanthine. Inosine + Orthophosphate <=> Hypoxanthine + alpha-D-Ribose 1-phosphate (R01863, EC 2.4.2.1). Catalysed by purine-nucleoside phosphorylase: JSQ78_12150.
Step 6: Hypoxanthine => Xanthine. Reaction R01768 or R01769. No gene is listed for this step.
Step 7: Xanthine => Urate. Reaction R02103 or R02107. No gene is listed for this step.

[Guanine ribonucleotide degradation, GMP => Urate (module M00959, partly present)]
Step 1: GMP => Guanosine. GMP + H2O <=> Guanosine + Orthophosphate (R01227, EC 3.1.3.5). Catalysed by 5'-nucleotidase: JSQ78_07415; 5'-nucleotidase: JSQ78_10700; 5'/3'-nucleotidase: JSQ78_11990.
Step 2: Guanosine <=> Guanine. Guanosine + Orthophosphate <=> Guanine + alpha-D-Ribose 1-phosphate (R02147, EC 2.4.2.1). Catalysed by purine-nucleoside phosphorylase: JSQ78_12150.
Step 3: Guanine => Xanthine. Reaction R01676. No gene is listed for this step.
Step 4: Xanthine => Urate. Reaction R02103 or R02107. No gene is listed for this step.

[Further reactions]
* Adenine <=> AMP. AMP + Diphosphate <=> Adenine + 5-Phospho-alpha-D-ribose 1-diphosphate (R00190, EC 2.4.2.7). Catalysed by adenine phosphoribosyltransferase: JSQ78_08450.
* Hypoxanthine => IMP. IMP + Diphosphate <=> Hypoxanthine + 5-Phospho-alpha-D-ribose 1-diphosphate (R01132, EC 2.4.2.8). Catalysed by hypoxanthine phosphoribosyltransferase: hpt (JSQ78_07540).
* GMP => IMP. IMP + Ammonia + NADP+ <=> GMP + NADPH + H+ (R01134, EC 1.7.1.7). Catalysed by GMP reductase: JSQ78_00780.
* dGTP => Deoxyguanosine. dGTP + H2O <=> Deoxyguanosine + Triphosphate (R01856, EC 3.1.5.1). Catalysed by dGTPase: JSQ78_01565.
* dGMP => Deoxyguanosine. dGMP + H2O <=> Deoxyguanosine + Orthophosphate (R01968, EC 3.1.3.5). Catalysed by 5'-nucleotidase: JSQ78_07415; 5'-nucleotidase: JSQ78_10700; 5'/3'-nucleotidase: JSQ78_11990.
* Deoxyguanosine <=> Guanine. Deoxyguanosine + Orthophosphate <=> Guanine + 2-Deoxy-D-ribose 1-phosphate (R01969, EC 2.4.2.1). Catalysed by purine-nucleoside phosphorylase: JSQ78_12150.
* Guanine => GMP. GMP + Diphosphate <=> Guanine + 5-Phospho-alpha-D-ribose 1-diphosphate (R01229, EC 2.4.2.8). Catalysed by hypoxanthine phosphoribosyltransferase: hpt.
* dGMP <=> dGDP. ATP + dGMP <=> ADP + dGDP (R02090, EC 2.7.4.8). Catalysed by guanylate kinase: gmk.
* Uracil => UMP. UMP + Diphosphate <=> Uracil + 5-Phospho-alpha-D-ribose 1-diphosphate (R00966, EC 2.4.2.9). Catalysed by uracil phosphoribosyltransferase: upp (JSQ78_11240); pyrimidine operon attenuation protein / uracil phosphoribosyltransferase: pyrR (JSQ78_02200).
* UMP => Uridine. UMP + H2O <=> Uridine + Orthophosphate (R00963, EC 3.1.3.5). Catalysed by 5'-nucleotidase: JSQ78_07415; 5'-nucleotidase: JSQ78_10700; 5'/3'-nucleotidase: JSQ78_11990.
* Uridine => UMP. ATP + Uridine <=> ADP + UMP (R00964, EC 2.7.1.48). Catalysed by uridine kinase: JSQ78_04650.
* Uridine => UMP. GTP + Uridine <=> GDP + UMP (R00968, EC 2.7.1.48). Catalysed by uridine kinase: JSQ78_04650.
* Uridine <=> Uracil. Uridine + Orthophosphate <=> Uracil + alpha-D-Ribose 1-phosphate (R01876, EC 2.4.2.3). Catalysed by uridine phosphorylase: JSQ78_08115.
* CMP => Cytidine. CMP + H2O <=> Cytidine + Orthophosphate (R00511, EC 3.1.3.5). Catalysed by 5'-nucleotidase: JSQ78_07415; 5'-nucleotidase: JSQ78_10700; 5'/3'-nucleotidase: JSQ78_11990.
* Cytidine => CMP. ATP + Cytidine <=> ADP + CMP (R00513, EC 2.7.1.48). Catalysed by uridine kinase: JSQ78_04650.
* CMP <=> CDP. ATP + CMP <=> ADP + CDP (R00512, EC 2.7.4.25). Catalysed by CMP/dCMP kinase: cmk (JSQ78_04170).
* Cytidine => CMP. GTP + Cytidine <=> GDP + CMP (R00517, EC 2.7.1.48). Catalysed by uridine kinase: JSQ78_04650.
* Cytidine => Uridine. Cytidine + H2O <=> Uridine + Ammonia (R01878, EC 3.5.4.5). Catalysed by cytidine deaminase: JSQ78_12120.
* dUMP => dUDP. ATP + dUMP <=> ADP + dUDP (R02098, EC 2.7.4.9). Catalysed by dTMP kinase: JSQ78_11895.
* dUMP => Deoxyuridine. dUMP + H2O <=> Deoxyuridine + Orthophosphate (R02102, EC 3.1.3.5). Catalysed by 5'-nucleotidase: JSQ78_07415; 5'-nucleotidase: JSQ78_10700; 5'/3'-nucleotidase: JSQ78_11990.
* Deoxyuridine => dUMP. ATP + Deoxyuridine <=> ADP + dUMP (R02099, EC 2.7.1.21). Catalysed by thymidine kinase: JSQ78_11825.
* dCMP => Deoxycytidine. dCMP + H2O <=> Deoxycytidine + Orthophosphate (R01664, EC 3.1.3.5). Catalysed by 5'-nucleotidase: JSQ78_07415; 5'-nucleotidase: JSQ78_10700; 5'/3'-nucleotidase: JSQ78_11990.
* dCMP <=> dCDP. ATP + dCMP <=> ADP + dCDP (R01665, EC 2.7.4.25). Catalysed by CMP/dCMP kinase: cmk.
* Deoxycytidine => Deoxyuridine. Deoxycytidine + H2O <=> Deoxyuridine + Ammonia (R02485, EC 3.5.4.5). Catalysed by cytidine deaminase: JSQ78_12120.
* dCTP => dUTP. dCTP + H2O <=> dUTP + Ammonia (R02325, EC 3.5.4.13). Catalysed by dCTP deaminase: JSQ78_09875.
* dTMP => Thymidine. dTMP + H2O <=> Thymidine + Orthophosphate (R01569, EC 3.1.3.5). Catalysed by 5'-nucleotidase: JSQ78_07415; 5'-nucleotidase: JSQ78_10700; 5'/3'-nucleotidase: JSQ78_11990.
* Thymidine => dTMP. ATP + Thymidine <=> ADP + dTMP (R01567, EC 2.7.1.21). Catalysed by thymidine kinase: JSQ78_11825.
* Thymidine <=> Thymine. Thymidine + Orthophosphate <=> Thymine + 2-Deoxy-D-ribose 1-phosphate (R01570, EC 2.4.2.4). Catalysed by thymidine phosphorylase: JSQ78_12125.
* dTTP => dTMP. dTTP + H2O <=> dTMP + Diphosphate (R11323, EC 3.6.1.-). Catalysed by nucleoside triphosphate pyrophosphatase: maf (JSQ78_12195).
* Adenosine <=> Adenine. Adenosine + Orthophosphate <=> Adenine + alpha-D-Ribose 1-phosphate (R01561, EC 2.4.2.1). Catalysed by purine-nucleoside phosphorylase: JSQ78_12150.
* Xanthine => Xanthosine 5'-phosphate. Xanthosine 5'-phosphate + Diphosphate <=> Xanthine + 5-Phospho-alpha-D-ribose 1-diphosphate (R02142, EC 2.4.2.8). Catalysed by hypoxanthine phosphoribosyltransferase: hpt.
* Xanthosine 5'-phosphate => Xanthosine. Xanthosine 5'-phosphate + H2O <=> Xanthosine + Orthophosphate (R02719, EC 3.1.3.5). Catalysed by 5'-nucleotidase: JSQ78_07415; 5'-nucleotidase: JSQ78_10700; 5'/3'-nucleotidase: JSQ78_11990.
* Xanthosine <=> Xanthine. Xanthosine + Orthophosphate <=> Xanthine + alpha-D-Ribose 1-phosphate (R02297, EC 2.4.2.1). Catalysed by purine-nucleoside phosphorylase: JSQ78_12150.
* UTP => UMP. UTP + H2O <=> UMP + Diphosphate (R00662, EC 3.6.1.-). Catalysed by nucleoside triphosphate pyrophosphatase: maf.
* CTP => CMP. CTP + H2O <=> CMP + Diphosphate (R00515, EC 3.6.1.-). Catalysed by nucleoside triphosphate pyrophosphatase: maf.
* XTP => Xanthosine 5'-phosphate. XTP + H2O <=> Xanthosine 5'-phosphate + Diphosphate (R02720, EC 3.6.1.66). Catalysed by XTP/dITP diphosphohydrolase: rdgB (JSQ78_00180).
* dIDP <=> dITP. ATP + dIDP <=> ADP + dITP (R03530, EC 2.7.4.6). Catalysed by nucleoside-diphosphate kinase: ndk.
* dITP => 2'-Deoxyinosine 5'-phosphate. dITP + H2O <=> 2'-Deoxyinosine 5'-phosphate + Diphosphate (R03531, EC 3.6.1.66). Catalysed by XTP/dITP diphosphohydrolase: rdgB.
* 2'-Deoxyinosine 5'-phosphate => Deoxyinosine. 2'-Deoxyinosine 5'-phosphate + H2O <=> Deoxyinosine + Orthophosphate (R12958, EC 3.1.3.5). Catalysed by 5'-nucleotidase: JSQ78_07415; 5'-nucleotidase: JSQ78_10700; 5'/3'-nucleotidase: JSQ78_11990.
* Deoxyinosine <=> Hypoxanthine. Deoxyinosine + Orthophosphate <=> Hypoxanthine + 2-Deoxy-D-ribose 1-phosphate (R02748, EC 2.4.2.1). Catalysed by purine-nucleoside phosphorylase: JSQ78_12150.
* IDP <=> ITP. ATP + IDP <=> ADP + ITP (R00722, EC 2.7.4.6). Catalysed by nucleoside-diphosphate kinase: ndk.
* dAMP <=> dADP. ATP + dAMP <=> ADP + dADP (R01547, EC 2.7.4.3). Catalysed by adenylate kinase: JSQ78_07005.
* dAMP => Deoxyadenosine. dAMP + H2O <=> Deoxyadenosine + Orthophosphate (R02088, EC 3.1.3.5). Catalysed by 5'-nucleotidase: JSQ78_07415; 5'-nucleotidase: JSQ78_10700; 5'/3'-nucleotidase: JSQ78_11990.
* Deoxyadenosine => Deoxyinosine. Deoxyadenosine + H2O <=> Deoxyinosine + Ammonia (R02556, EC 3.5.4.4). Catalysed by adenosine deaminase: JSQ78_12135.
* Deoxyadenosine <=> Adenine. Deoxyadenosine + Orthophosphate <=> Adenine + 2-Deoxy-D-ribose 1-phosphate (R02557, EC 2.4.2.1). Catalysed by purine-nucleoside phosphorylase: JSQ78_12150.

[Modules complete in this genome]
* Adenine ribonucleotide biosynthesis, IMP => ADP,ATP (M00049)
* Guanine ribonucleotide biosynthesis, IMP => GDP,GTP (M00050)
* Pyrimidine ribonucleotide biosynthesis, UMP => UDP/UTP,CDP/CTP (M00052)
* Deoxyribonucleotide biosynthesis, ADP/GDP/CDP/UDP => dATP/dGTP/dCTP/dUTP (M00053)
* Pyrimidine deoxyribonucleotide biosynthesis, UDP => dTTP (M00938)
